KBase model GCF_000224085.1: Transport
Organism: Allomuricauda ruestringensis DSM 13258
57 reactions and 30 genes.
The model file names no subsystems; reactions are grouped by the subsystem or pathway that their identifiers have in BiGG, VMH, KEGG or MetaCyc, so a group may be only a fragment of its pathway.

- H+ [extracellular space] + Adenosine [extracellular space] <-> H+ [cytosol] + Adenosine [cytosol]. ADNt2r, encoded by MURRU_RS09565.
- H+ [extracellular space] + Fumarate [extracellular space] <-> H+ [cytosol] + Fumarate [cytosol]. Transport of dicarboxylates, extracellular (EC 2.A.56.-.-), encoded by MURRU_RS13700.
- Succinate [extracellular space] + H+ [extracellular space] <-> Succinate [cytosol] + H+ [cytosol]. Transport of succinate, extracellular (EC 2.A.56.-.-), encoded by MURRU_RS13700.
- H2O [cytosol] + ATP [cytosol] + Pb [cytosol] -> ADP [cytosol] + Phosphate [cytosol] + H+ [cytosol] + Pb [extracellular space]. Lead (Pb+2) ABC transporter, encoded by MURRU_RS16535 and MURRU_RS12220 and MURRU_RS04260.
- H2O [cytosol] + ATP [cytosol] + L-alanylglycine [extracellular space] -> ADP [cytosol] + Phosphate [cytosol] + H+ [cytosol] + L-alanylglycine [cytosol]. oligopeptide-transporting ATPase (EC 3.6.3.23, 3.A.1.5.-), encoded by MURRU_RS16470.
- H+ [extracellular space] + Deoxyuridine [extracellular space] <-> H+ [cytosol] + Deoxyuridine [cytosol]. deoxyuridine transport in via proton symport, encoded by MURRU_RS09565.
- H2O [cytosol] + ATP [cytosol] + ala-L-Thr-L [extracellular space] -> ADP [cytosol] + Phosphate [cytosol] + H+ [cytosol] + ala-L-Thr-L [cytosol]. Dipeptide transport via ABC system (ala-thr) (EC 3.A.1.5.-), encoded by MURRU_RS16470.
- PPi [cytosol] + H+ [cytosol] -> PPi [extracellular space] + H+ [extracellular space]. phosphate ABC transporter permease protein, encoded by MURRU_RS07535.
- H2O [cytosol] + ATP [cytosol] + ala-L-glu-L [extracellular space] -> ADP [cytosol] + Phosphate [cytosol] + H+ [cytosol] + ala-L-glu-L [cytosol]. Dipeptide transport via ABC system (ala-glu) (EC 3.A.1.5.-), encoded by MURRU_RS16470.
- H+ [extracellular space] + Inosine [extracellular space] <-> H+ [cytosol] + Inosine [cytosol]. INSt2r, encoded by MURRU_RS09565.
- H+ [extracellular space] + Cytidine [extracellular space] <-> H+ [cytosol] + Cytidine [cytosol]. Transport of cytidine, extracellular, encoded by MURRU_RS09565.
- H+ [extracellular space] + Thymidine [extracellular space] <-> H+ [cytosol] + Thymidine [cytosol]. Transport of thymidine, extracellular, encoded by MURRU_RS09565.
- H+ [extracellular space] + L-Leucine [extracellular space] <-> H+ [cytosol] + L-Leucine [cytosol]. Branched chain amino acid:H+ symporter (Leucine), encoded by MURRU_RS07150.
- H2O [cytosol] + ATP [cytosol] + Cys-Gly [extracellular space] -> ADP [cytosol] + Phosphate [cytosol] + H+ [cytosol] + Cys-Gly [cytosol]. oligopeptide-transporting ATPase (EC 3.6.3.23, 3.A.1.5.-), encoded by MURRU_RS16470.
- NH3 [extracellular space] <-> NH3 [cytosol]. Ammonia transport via diffusion, encoded by MURRU_RS01940.
- H2O [cytosol] + ATP [cytosol] + Gly-Met [extracellular space] -> ADP [cytosol] + Phosphate [cytosol] + H+ [cytosol] + Gly-Met [cytosol]. oligopeptide-transporting ATPase (EC 3.6.3.23, 3.A.1.5.-), encoded by MURRU_RS16470.
- 0.5 O2 [cytosol] + 2.5 H+ [cytosol] + Ubiquinol-8 [cytosol] -> H2O [cytosol] + 2.5 H+ [extracellular space] + Ubiquinone-8 [cytosol]. cytochrome oxidase bo3 (ubiquinol-8: 2.5 protons), encoded by (MURRU_RS07770 and MURRU_RS07775) or MURRU_RS07105.
- H+ [extracellular space] + Deoxyadenosine [extracellular space] <-> H+ [cytosol] + Deoxyadenosine [cytosol]. Transport of deoxyadenosine, extracellular, encoded by MURRU_RS09565.
- H2O [cytosol] + ATP [cytosol] + ala-L-asp-L [extracellular space] -> ADP [cytosol] + Phosphate [cytosol] + H+ [cytosol] + ala-L-asp-L [cytosol]. oligopeptide-transporting ATPase (EC 3.6.3.23, 3.A.1.5.-), encoded by MURRU_RS16470.
- H+ [extracellular space] + Deoxycytidine [extracellular space] <-> H+ [cytosol] + Deoxycytidine [cytosol]. Transport of deoxycytidine, extracellular, encoded by MURRU_RS09565.
- H+ [extracellular space] + L-Isoleucine [extracellular space] <-> H+ [cytosol] + L-Isoleucine [cytosol]. Branched chain amino acid:H+ symporter (Isoleucine), encoded by MURRU_RS07150.
- H2O [cytosol] + ATP [cytosol] + Gly-Phe [extracellular space] -> ADP [cytosol] + Phosphate [cytosol] + H+ [cytosol] + Gly-Phe [cytosol]. Gly-Phe ABC transporters (EC 3.A.1.5.-), encoded by MURRU_RS16470.
- L-Alanine [extracellular space] + H+ [extracellular space] <-> L-Alanine [cytosol] + H+ [cytosol]. L-alanine transport in via proton symport, encoded by MURRU_RS04085.
- H2O [cytosol] + ATP [cytosol] + Gly-Cys [extracellular space] -> ADP [cytosol] + Phosphate [cytosol] + H+ [cytosol] + Gly-Cys [cytosol]. Gly-Cys ABC transporters (EC 3.A.1.5.-), encoded by MURRU_RS16470.
- H+ [extracellular space] + Deoxyguanosine [extracellular space] <-> H+ [cytosol] + Deoxyguanosine [cytosol]. deoxyguanosine transport in via proton symport, encoded by MURRU_RS09565.
- H2O [cytosol] + ATP [cytosol] + Gly-Gln [extracellular space] -> ADP [cytosol] + Phosphate [cytosol] + H+ [cytosol] + Gly-Gln [cytosol]. oligopeptide-transporting ATPase (EC 3.6.3.23, 3.A.1.5.-), encoded by MURRU_RS16470.
- H+ [extracellular space] + Deoxyinosine [extracellular space] <-> H+ [cytosol] + Deoxyinosine [cytosol]. deoxyinosine transport in via proton symport, encoded by MURRU_RS09565.
- H2O [cytosol] + ATP [cytosol] + Vitamin B12r [extracellular space] -> ADP [cytosol] + Phosphate [cytosol] + H+ [cytosol] + Vitamin B12r [cytosol]. ATP phosphohydrolase (vitamin B12-importing) (EC 3.6.3.33), encoded by MURRU_RS16260 and MURRU_RS16265.
- H+ [extracellular space] + D-Alanine [extracellular space] <-> H+ [cytosol] + D-Alanine [cytosol]. D-alanine transport via proton symport (EC 2.A.3.1.-), encoded by MURRU_RS04085.
- Glycine [extracellular space] + Na+ [extracellular space] <-> Glycine [cytosol] + Na+ [cytosol]. glycine reversible transport via sodium symport, encoded by MURRU_RS10615 and MURRU_RS11005.
- Phosphate [extracellular space] + H+ [extracellular space] <-> Phosphate [cytosol] + H+ [cytosol]. Inorganic phosphate transporter (EC 2.A.20.-.-), encoded by MURRU_RS07535.
- Zn2+ [cytosol] + H+ [extracellular space] + K+ [extracellular space] <-> Zn2+ [extracellular space] + H+ [cytosol] + K+ [cytosol]. ZN2t4, encoded by MURRU_RS06460.
- H2O [cytosol] + ATP [cytosol] + Gly-Tyr [extracellular space] -> ADP [cytosol] + Phosphate [cytosol] + H+ [cytosol] + Gly-Tyr [cytosol]. Gly-Try ABC transporters (EC 3.A.1.5.-), encoded by MURRU_RS16470.
- H+ [cytosol] + Na+ [extracellular space] <-> H+ [extracellular space] + Na+ [cytosol]. Proton sodium antiport, encoded by MURRU_RS06385 or MURRU_RS16200.
- Co2+ [cytosol] <-> Co2+ [extracellular space]. cobalt transport in/out via permease (no H+), encoded by MURRU_RS00570.
- Cl- [cytosol] <-> Cl- [extracellular space]. chlorideion transport out via diffusion, encoded by MURRU_RS13230.
- H2O [cytosol] + ATP [cytosol] + Ala-Leu [extracellular space] -> ADP [cytosol] + Phosphate [cytosol] + H+ [cytosol] + Ala-Leu [cytosol]. oligopeptide-transporting ATPase (EC 3.6.3.23, 3.A.1.5.-), encoded by MURRU_RS16470.
- H+ [extracellular space] + K+ [extracellular space] + Cd2+ [cytosol] <-> H+ [cytosol] + K+ [cytosol] + Cd2+ [extracellular space]. cadminum transport out via antiport, encoded by MURRU_RS06460.
- H2O [cytosol] + ATP [cytosol] + gly-asp-L [extracellular space] -> ADP [cytosol] + Phosphate [cytosol] + H+ [cytosol] + gly-asp-L [cytosol]. oligopeptide-transporting ATPase (EC 3.6.3.23), encoded by MURRU_RS16470.
- H+ [extracellular space] + Nitrate [extracellular space] <-> H+ [cytosol] + Nitrate [cytosol]. nitrate transport in via proton symport, encoded by MURRU_RS13590.
- H2O [cytosol] + ATP [cytosol] + gly-pro-L [extracellular space] -> ADP [cytosol] + Phosphate [cytosol] + H+ [cytosol] + gly-pro-L [cytosol]. Dipeptide transport via ABC system (gly-pro-L) (EC 3.A.1.5.-), encoded by MURRU_RS16470.
- Sulfate [extracellular space] + H+ [extracellular space] <-> Sulfate [cytosol] + H+ [cytosol]. sulfate transport in via proton symport (EC 2.A.53.-.-), encoded by MURRU_RS13755 and MURRU_RS05840 and MURRU_RS07855 and MURRU_RS16825 and MURRU_RS01055.
- 0.5 O2 [cytosol] + 6 H+ [cytosol] + 2 Cytochrome c2+ [cytosol] <-> H2O [cytosol] + 4 H+ [extracellular space] + 2 Cytochrome c3+ [cytosol]. cytochrome-c oxidase (H+/e- = 2) (EC 1.9.3.1), encoded by MURRU_RS09140.
- H2O [cytosol] + ATP [cytosol] + Gly-Leu [extracellular space] -> ADP [cytosol] + Phosphate [cytosol] + H+ [cytosol] + Gly-Leu [cytosol]. Gly-Leu ABC transporters (EC 3.A.1.5.-), encoded by MURRU_RS16470.
- O2 [extracellular space] <-> O2 [cytosol]. O2 transport via diffusion, no gene assigned.
- H2O [cytosol] + ATP [cytosol] + Vitamin B12 [extracellular space] -> ADP [cytosol] + Phosphate [cytosol] + H+ [cytosol] + Vitamin B12 [cytosol]. Vitamin ABC transport, encoded by MURRU_RS16260 and MURRU_RS16265.
- H2O [cytosol] + ATP [cytosol] + gly-glu-L [extracellular space] -> ADP [cytosol] + Phosphate [cytosol] + H+ [cytosol] + gly-glu-L [cytosol]. Dipeptide transport via ABC system (gly-glu), encoded by MURRU_RS16470.
- H+ [extracellular space] + L-Valine [extracellular space] <-> H+ [cytosol] + L-Valine [cytosol]. L-valine transport in via proton symport, encoded by MURRU_RS07150.
- H2O [cytosol] + ATP [cytosol] + Ala-Gln [extracellular space] -> ADP [cytosol] + Phosphate [cytosol] + H+ [cytosol] + Ala-Gln [cytosol]. oligopeptide-transporting ATPase (EC 3.6.3.23, 3.A.1.5.-), encoded by MURRU_RS16470.
- H2O [cytosol] + ATP [cytosol] + met-L-ala-L [extracellular space] -> ADP [cytosol] + Phosphate [cytosol] + H+ [cytosol] + met-L-ala-L [cytosol]. Dipeptide transport via ABC system (met-ala) (EC 3.A.1.5.-), encoded by MURRU_RS16470.
- H2O [cytosol] + ATP [cytosol] + gly-asn-L [extracellular space] -> ADP [cytosol] + Phosphate [cytosol] + H+ [cytosol] + gly-asn-L [cytosol]. Dipeptide transport via ABC system (gly-asn) (EC 3.A.1.5.-), encoded by MURRU_RS16470.
- H2O [cytosol] + ATP [cytosol] + Ala-His [extracellular space] -> ADP [cytosol] + Phosphate [cytosol] + H+ [cytosol] + Ala-His [cytosol]. oligopeptide-transporting ATPase (EC 3.6.3.23, 3.A.1.5.-), encoded by MURRU_RS16470.
- CO2 [extracellular space] <-> CO2 [cytosol]. CO2 transporter via diffusion, no gene assigned.
- H2O [cytosol] + ATP [cytosol] + Cu2+ [extracellular space] -> ADP [cytosol] + Phosphate [cytosol] + Cu2+ [cytosol] + H+ [cytosol]. Copper transport via ABC system, encoded by MURRU_RS16535 and MURRU_RS08725 and MURRU_RS04260 and MURRU_RS12220.
- H2O [cytosol] + ATP [cytosol] + Cu2+ [cytosol] -> ADP [cytosol] + Phosphate [cytosol] + Cu2+ [extracellular space] + H+ [cytosol]. Copper-transporting ATPase (EC 3.6.3.-, 3.6.3.4, 3.A.3.-.-), encoded by MURRU_RS16535 and MURRU_RS08725 and MURRU_RS04260 and MURRU_RS12220.
- H2O [cytosol] + ATP [cytosol] + Mg [extracellular space] -> ADP [cytosol] + Phosphate [cytosol] + H+ [cytosol] + Mg [cytosol]. Mg2+-importing ATPase (EC 3.6.3.2, 7.2.2.m), no gene assigned.
- Mg [cytosol] <-> Mg [extracellular space]. magnesium transport in/out via permease (no H+) (EC 1.A.35.-.-), encoded by MURRU_RS00570.

Genes: MURRU_RS09565, MURRU_RS13700, MURRU_RS16535, MURRU_RS12220, MURRU_RS04260, MURRU_RS16470, MURRU_RS07535, MURRU_RS08725, MURRU_RS07150, MURRU_RS01940, MURRU_RS07770, MURRU_RS07775, MURRU_RS07105, MURRU_RS04085, MURRU_RS16260, MURRU_RS16265, MURRU_RS10615, MURRU_RS11005, MURRU_RS06460, MURRU_RS06385, MURRU_RS16200, MURRU_RS00570, MURRU_RS13230, MURRU_RS13590, MURRU_RS13755, MURRU_RS05840, MURRU_RS07855, MURRU_RS16825, MURRU_RS01055, MURRU_RS09140